Prevotella copri CB7 DSM 18205 (maitevs/proyecto_redes): Transport, periplasmatic (part 2 of 2)
Organism: Segatella copri DSM 18205
407 reactions.
The model file names no subsystems; reactions are grouped by the subsystem or pathway that their identifiers have in BiGG, VMH, KEGG or MetaCyc, so a group may be only a fragment of its pathway.

- Cerivastatin-M1-glucuronide [extracellular] <=> Cerivastatin-M1-glucuronide [periplasm]. Cerivastatin-M1-glucuronide diffusion extracellular to periplasm, no gene assigned.
- Cerivastatin-M23-glucuronide [extracellular] <=> Cerivastatin-M23-glucuronide [periplasm]. Cerivastatin-M23-glucuronide diffusion extracellular to periplasm, no gene assigned.
- Deaminated Amiodarone Glucuronide (M14) [extracellular] <=> Deaminated Amiodarone Glucuronide (M14) [periplasm]. Deaminated Amiodarone Glucuronide (M14) diffusion extracellular to periplasm, no gene assigned.
- Deaminated Amiodarone (M5) [extracellular] <=> Deaminated Amiodarone (M5) [periplasm]. Deaminated Amiodarone (M5) diffusion extracellular to periplasm, no gene assigned.
- Diclofenac Acyl Glucuronide [extracellular] <=> Diclofenac Acyl Glucuronide [periplasm]. Diclofenac Acyl Glucuronide diffusion extracellular to periplasm, no gene assigned.
- Diclofenac [extracellular] <=> Diclofenac [periplasm]. Diclofenac diffusion extracellular to periplasm, no gene assigned.
- Di-N-desethylamiodarone Glucuronide Conjugate (DDEA-Glc) [extracellular] <=> Di-N-desethylamiodarone Glucuronide Conjugate (DDEA-Glc) [periplasm]. Di-N-Desethylamiodarone Glucuronide Conjugate (DDEA_Glc)  diffusion extracellular to periplasm, no gene assigned.
- Di-N-desethylamiodarone (DDEA) [extracellular] <=> Di-N-desethylamiodarone (DDEA) [periplasm]. Di-N-Desethylamiodarone (DDEA)  diffusion extracellular to periplasm, no gene assigned.
- Desmethylastemozole Glucuronide [extracellular] <=> Desmethylastemozole Glucuronide [periplasm]. Desmethylastemozole Glucuronide diffusion extracellular to periplasm, no gene assigned.
- Desmethylastemizole [extracellular] <=> Desmethylastemizole [periplasm]. Desmethylastemizole diffusion extracellular to periplasm, no gene assigned.
- Digoxin 16-Glucuronide [extracellular] <=> Digoxin 16-Glucuronide [periplasm]. Digoxin 16-Glucuronide diffusion extracellular to periplasm, no gene assigned.
- Digoxin [extracellular] <=> Digoxin [periplasm]. Digoxin diffusion extracellular to periplasm, no gene assigned.
- Deleobuvir Glucuronide [extracellular] <=> Deleobuvir Glucuronide [periplasm]. Deleobuvir Glucuronide diffusion extracellular to periplasm, no gene assigned.
- Deleobuvir [extracellular] <=> Deleobuvir [periplasm]. Deleobuvir diffusion extracellular to periplasm, no gene assigned.
- 5-O-Desmethyl Donepezil [extracellular] <=> 5-O-Desmethyl Donepezil [periplasm]. 5-O-Desmethyl Donepezil diffusion extracellular to periplasm, no gene assigned.
- 6-O-Desmethyldonepezil [extracellular] <=> 6-O-Desmethyldonepezil [periplasm]. 6-O-Desmethyldonepezil diffusion extracellular to periplasm, no gene assigned.
- Donepezil Metabolite M11 [extracellular] <=> Donepezil Metabolite M11 [periplasm]. Donepezil Metabolite M11 diffusion extracellular to periplasm, no gene assigned.
- Donepezil Metabolite M12 [extracellular] <=> Donepezil Metabolite M12 [periplasm]. Donepezil Metabolite M12 diffusion extracellular to periplasm, no gene assigned.
- Donepezil Metabolite M13 [extracellular] <=> Donepezil Metabolite M13 [periplasm]. Donepezil Metabolite M13 diffusion extracellular to periplasm, no gene assigned.
- Donepezil Metabolite M14 [extracellular] <=> Donepezil Metabolite M14 [periplasm]. Donepezil Metabolite M14 diffusion extracellular to periplasm, no gene assigned.
- Donepezil Metabolite M9 [extracellular] <=> Donepezil Metabolite M9 [periplasm]. Donepezil Metabolite M9 diffusion extracellular to periplasm, no gene assigned.
- Etravarine Dihydroxylated Glucuronide [extracellular] <=> Etravarine Dihydroxylated Glucuronide [periplasm]. Etravarine Dihydroxylated Glucuronide diffusion extracellular to periplasm, no gene assigned.
- Etravarine Dihydroxylated (M4, M5, M6) [extracellular] <=> Etravarine Dihydroxylated (M4, M5, M6) [periplasm]. Etravarine Dihydroxylated (M4, M5, M6) diffusion extracellular to periplasm, no gene assigned.
- Dihydroxyvoriconazole Glucuronide [extracellular] <=> Dihydroxyvoriconazole Glucuronide [periplasm]. Dihydroxyvoriconazole Glucuronide diffusion extracellular to periplasm, no gene assigned.
- Dihydroxyvoriconazole [extracellular] <=> Dihydroxyvoriconazole [periplasm]. Dihydroxyvoriconazole diffusion extracellular to periplasm, no gene assigned.
- Dextrorphan O-Glucuronide [extracellular] <=> Dextrorphan O-Glucuronide [periplasm]. Dextrorphan O-Glucuronide diffusion extracellular to periplasm, no gene assigned.
- Dextrorphan [extracellular] <=> Dextrorphan [periplasm]. Dextrorphan diffusion extracellular to periplasm, no gene assigned.
- Efavirenz Glucuronide [extracellular] <=> Efavirenz Glucuronide [periplasm]. Efavirenz Glucuronide diffusion extracellular to periplasm, no gene assigned.
- Efavirenz [extracellular] <=> Efavirenz [periplasm]. Efavirenz diffusion extracellular to periplasm, no gene assigned.
- Eltrombopag Glucuronide (M2) [extracellular] <=> Eltrombopag Glucuronide (M2) [periplasm]. Eltrombopag Glucuronide (M2) diffusion extracellular to periplasm, no gene assigned.
- Eltrombopag M3 (Glucuronide Conjugate) [extracellular] <=> Eltrombopag M3 (Glucuronide Conjugate) [periplasm]. Eltrombopag M3 (Glucuronide Conjugate) diffusion extracellular to periplasm, no gene assigned.
- Eltrombopag M4 (Glucuronide Conjugate) [extracellular] <=> Eltrombopag M4 (Glucuronide Conjugate) [periplasm]. Eltrombopag M4 (Glucuronide Conjugate) diffusion extracellular to periplasm, no gene assigned.
- Eltrombopag [extracellular] <=> Eltrombopag [periplasm]. Eltrombopag diffusion extracellular to periplasm, no gene assigned.
- 17beta-estradiol 3-glucosiduronic acid [extracellular] <=> 17beta-estradiol 3-glucosiduronic acid [periplasm]. 17beta-estradiol 3-glucosiduronic acid diffusion extracellular to periplasm, no gene assigned.
- Estradiol [extracellular] <=> Estradiol [periplasm]. Estradiol diffusion extracellular to periplasm, no gene assigned.
- 16-Glucuronide-estriol [extracellular] <=> 16-Glucuronide-estriol [periplasm]. 16-Glucuronide-estriol diffusion extracellular to periplasm, no gene assigned.
- Estriol [extracellular] <=> Estriol [periplasm]. Estriol diffusion extracellular to periplasm, no gene assigned.
- Estrone 3-glucosiduronic acid [extracellular] <=> Estrone 3-glucosiduronic acid [periplasm]. Estrone 3-glucosiduronic acid diffusion extracellular to periplasm, no gene assigned.
- Estrone [extracellular] <=> Estrone [periplasm]. Estrone diffusion extracellular to periplasm, no gene assigned.
- Ezetimibe Glucuronide [extracellular] <=> Ezetimibe Glucuronide [periplasm]. Ezetimibe Glucuronide diffusion extracellular to periplasm, no gene assigned.
- Ezetimibe [extracellular] <=> Ezetimibe [periplasm]. Ezetimibe diffusion extracellular to periplasm, no gene assigned.
- Fluvstatin-glucuronide [extracellular] <=> Fluvstatin-glucuronide [periplasm]. Fluvstatin-glucuronide diffusion extracellular to periplasm, no gene assigned.
- Des-isopropyl-dihydro-fluvastatin-tetranor-glucuronide [extracellular] <=> Des-isopropyl-dihydro-fluvastatin-tetranor-glucuronide [periplasm]. Des-isopropyl-dihydro-fluvastatin-tetranor-glucuronide diffusion extracellular to periplasm, no gene assigned.
- Des-isopropyl-dihydro-fluvastatin-tetranor [extracellular] <=> Des-isopropyl-dihydro-fluvastatin-tetranor [periplasm]. Des-isopropyl-dihydro-fluvastatin-tetranor diffusion extracellular to periplasm, no gene assigned.
- Fluvastatin [extracellular] <=> Fluvastatin [periplasm]. Fluvastatin diffusion extracellular to periplasm, no gene assigned.
- Glucuronide-conjugate of 3-methoxy-acetaminophen [extracellular] <=> Glucuronide-conjugate of 3-methoxy-acetaminophen [periplasm]. Glucuronide-conjugate of 3-methoxy-acetaminophen diffusion extracellular to periplasm, no gene assigned.
- Galantamine Glucuronide [extracellular] <=> Galantamine Glucuronide [periplasm]. Galantamine Glucuronide diffusion extracellular to periplasm, no gene assigned.
- Galantamine [extracellular] <=> Galantamine [periplasm]. Galantamine diffusion extracellular to periplasm, no gene assigned.
- Gemfibrozil 1-O-Beta-Glucuronide [extracellular] <=> Gemfibrozil 1-O-Beta-Glucuronide [periplasm]. Gemfibrozil 1-O-Beta-Glucuronide diffusion extracellular to periplasm, no gene assigned.
- M3 Glucuronide [extracellular] <=> M3 Glucuronide [periplasm]. M3 Glucuronide diffusion extracellular to periplasm, no gene assigned.
- Gemfibrozil M3 (Benzoic Acid Metabolite) [extracellular] <=> Gemfibrozil M3 (Benzoic Acid Metabolite) [periplasm]. Gemfibrozil M3 (Benzoic Acid Metabolite) diffusion extracellular to periplasm, no gene assigned.
- M2 Glucuronide [extracellular] <=> M2 Glucuronide [periplasm]. M2 Glucuronide diffusion extracellular to periplasm, no gene assigned.
- Gemfibrozil M2 (Benzyl Alcohol Metabolite) [extracellular] <=> Gemfibrozil M2 (Benzyl Alcohol Metabolite) [periplasm]. Gemfibrozil M2 (Benzyl Alcohol Metabolite) diffusion extracellular to periplasm, no gene assigned.
- M1 Glucuronide [extracellular] <=> M1 Glucuronide [periplasm]. M1 Glucuronide diffusion extracellular to periplasm, no gene assigned.
- Gemfibrozil M1 (4-Ring Hydroxylated Metabolite) [extracellular] <=> Gemfibrozil M1 (4-Ring Hydroxylated Metabolite) [periplasm]. Gemfibrozil M1 (4-Ring Hydroxylated Metabolite) diffusion extracellular to periplasm, no gene assigned.
- Gemfibrozil [extracellular] <=> Gemfibrozil [periplasm]. Gemfibrozil diffusion extracellular to periplasm, no gene assigned.
- Glucuronide-thiomethyl-acetaminophen conjugate [extracellular] <=> Glucuronide-thiomethyl-acetaminophen conjugate [periplasm]. Glucuronide-thiomethyl-acetaminophen conjugate diffusion extracellular to periplasm, no gene assigned.
- Hesperetin 3,7-Diglucuronide [extracellular] <=> Hesperetin 3,7-Diglucuronide [periplasm]. Hesperetin 3,7-Diglucuronide diffusion extracellular to periplasm, no gene assigned.
- Hesperetin 3-O-Glucuronide 7-Sulfate [extracellular] <=> Hesperetin 3-O-Glucuronide 7-Sulfate [periplasm]. Hesperetin 3-O-Glucuronide 7-Sulfate diffusion extracellular to periplasm, no gene assigned.
- Hesperetin 3-O-Glucuronide (Aglycone Of Hesperidin) [extracellular] <=> Hesperetin 3-O-Glucuronide (Aglycone Of Hesperidin) [periplasm]. Hesperetin 3-O-Glucuronide (Aglycone Of Hesperidin) diffusion extracellular to periplasm, no gene assigned.
- Hesperetin 3-O-Sulfate [extracellular] <=> Hesperetin 3-O-Sulfate [periplasm]. Hesperetin 3-O-Sulfate diffusion extracellular to periplasm, no gene assigned.
- Hesperetin 7-O-Glucuronide 3-Sulfate [extracellular] <=> Hesperetin 7-O-Glucuronide 3-Sulfate [periplasm]. Hesperetin 7-O-Glucuronide 3-Sulfate diffusion extracellular to periplasm, no gene assigned.
- Hesperetin 7-O-Glucuronide (Aglycone Of Hesperidin) [extracellular] <=> Hesperetin 7-O-Glucuronide (Aglycone Of Hesperidin) [periplasm]. Hesperetin 7-O-Glucuronide (Aglycone Of Hesperidin) diffusion extracellular to periplasm, no gene assigned.
- Hesperetin 7-O-Sulfate [extracellular] <=> Hesperetin 7-O-Sulfate [periplasm]. Hesperetin 7-O-Sulfate diffusion extracellular to periplasm, no gene assigned.
- Hesperetin [extracellular] <=> Hesperetin [periplasm]. Hesperetin diffusion extracellular to periplasm, no gene assigned.
- Ibuprofen acyl glucuronide [extracellular] <=> Ibuprofen acyl glucuronide [periplasm]. Ibuprofen acyl glucuronide diffusion extracellular to periplasm, no gene assigned.
- Ibuprofen-S [extracellular] <=> Ibuprofen-S [periplasm]. Ibuprofen-S diffusion extracellular to periplasm, no gene assigned.
- Indomethacin Glucuronide [extracellular] <=> Indomethacin Glucuronide [periplasm]. Indomethacin Glucuronide diffusion extracellular to periplasm, no gene assigned.
- Indomethacin [extracellular] <=> Indomethacin [periplasm]. Indomethacin diffusion extracellular to periplasm, no gene assigned.
- Indanyl Glucuronide M1 [extracellular] <=> Indanyl Glucuronide M1 [periplasm]. Indanyl Glucuronide M1 diffusion extracellular to periplasm, no gene assigned.
- Indinavir [extracellular] <=> Indinavir [periplasm]. Indinavir diffusion extracellular to periplasm, no gene assigned.
- Isosorbide 5-Mononitrate 2-Beta-D-glucuronide [extracellular] <=> Isosorbide 5-Mononitrate 2-Beta-D-glucuronide [periplasm]. Isosorbide 5-Mononitrate 2-Beta-D-Glucuronide diffusion extracellular to periplasm, no gene assigned.
- Isosorbide 5-Mononitrate [extracellular] <=> Isosorbide 5-Mononitrate [periplasm]. Isosorbide 5-Mononitrate  diffusion extracellular to periplasm, no gene assigned.
- Ketoprofen Glucuronide [extracellular] <=> Ketoprofen Glucuronide [periplasm]. Ketoprofen Glucuronide diffusion extracellular to periplasm, no gene assigned.
- Ketoprofen (2-(3-Benzoylphenyl)Propionic Acid) [extracellular] <=> Ketoprofen (2-(3-Benzoylphenyl)Propionic Acid) [periplasm]. Ketoprofen (2-(3-Benzoylphenyl)Propionic Acid) diffusion extracellular to periplasm, no gene assigned.
- Losartan-E3174/ losartan-M6 [extracellular] <=> Losartan-E3174/ losartan-M6 [periplasm]. Losartan-E3174/ losartan-M6 diffusion extracellular to periplasm, no gene assigned.
- Losartan-N1-glucuronide [extracellular] <=> Losartan-N1-glucuronide [periplasm]. Losartan-N1-glucuronide diffusion extracellular to periplasm, no gene assigned.
- Losartan-M4 (glucuronide derivative) [extracellular] <=> Losartan-M4 (glucuronide derivative) [periplasm]. Losartan-M4 (glucuronide derivative) diffusion extracellular to periplasm, no gene assigned.
- Losartan-N2-glucuronide / Losartan-M7 [extracellular] <=> Losartan-N2-glucuronide / Losartan-M7 [periplasm]. Losartan-N2-glucuronide / Losartan-M7 diffusion extracellular to periplasm, no gene assigned.
- Losartan [extracellular] <=> Losartan [periplasm]. Losartan diffusion extracellular to periplasm, no gene assigned.
- Midazolam-Glucuronide [extracellular] <=> Midazolam-Glucuronide [periplasm]. Midazolam-Glucuronide diffusion extracellular to periplasm, no gene assigned.
- Midazolam Glucuronide [extracellular] <=> Midazolam Glucuronide [periplasm]. Midazolam Glucuronide diffusion extracellular to periplasm, no gene assigned.
- Midazolam [extracellular] <=> Midazolam [periplasm]. Midazolam diffusion extracellular to periplasm, no gene assigned.
- Misonidazole Glucuronide [extracellular] <=> Misonidazole Glucuronide [periplasm]. Misonidazole Glucuronide diffusion extracellular to periplasm, no gene assigned.
- Misonidazole [extracellular] <=> Misonidazole [periplasm]. Misonidazole diffusion extracellular to periplasm, no gene assigned.
- Morphine 3-Glucuronide [extracellular] <=> Morphine 3-Glucuronide [periplasm]. Morphine 3-Glucuronide diffusion extracellular to periplasm, no gene assigned.
- Morphine 6-Glucuronide [extracellular] <=> Morphine 6-Glucuronide [periplasm]. Morphine 6-Glucuronide diffusion extracellular to periplasm, no gene assigned.
- Morphine [extracellular] <=> Morphine [periplasm]. Morphine diffusion extracellular to periplasm, no gene assigned.
- Metronidazole Beta-D-glucuronide [extracellular] <=> Metronidazole Beta-D-glucuronide [periplasm]. Metronidazole Beta-D-Glucuronide diffusion extracellular to periplasm, no gene assigned.
- Metronidazole [extracellular] <=> Metronidazole [periplasm]. Metronidazole diffusion extracellular to periplasm, no gene assigned.
- Nisoldipine (M5) Glucuronide [extracellular] <=> Nisoldipine (M5) Glucuronide [periplasm]. Nisoldipine (M5) Glucuronide diffusion extracellular to periplasm, no gene assigned.
- Nisoldipine (M5) [extracellular] <=> Nisoldipine (M5) [periplasm]. Nisoldipine (M5) diffusion extracellular to periplasm, no gene assigned.
- Norverapamil Glucuronide [extracellular] <=> Norverapamil Glucuronide [periplasm]. Norverapamil Glucuronide diffusion extracellular to periplasm, no gene assigned.
- Norverapamil [extracellular] <=> Norverapamil [periplasm]. Norverapamil diffusion extracellular to periplasm, no gene assigned.
- N-Hydroxylated Phenacetin Glucuronide [extracellular] <=> N-Hydroxylated Phenacetin Glucuronide [periplasm]. N-Hydroxylated Phenacetin Glucuronide diffusion extracellular to periplasm, no gene assigned.
- N-Hydroxylated Phenacetin [extracellular] <=> N-Hydroxylated Phenacetin [periplasm]. N-Hydroxylated Phenacetin diffusion extracellular to periplasm, no gene assigned.
- O-Desmethylepigalantamine Glucuronide [extracellular] <=> O-Desmethylepigalantamine Glucuronide [periplasm]. O-Desmethylepigalantamine Glucuronide diffusion extracellular to periplasm, no gene assigned.
- O-Desmethylepigalantamine [extracellular] <=> O-Desmethylepigalantamine [periplasm]. O-Desmethylepigalantamine diffusion extracellular to periplasm, no gene assigned.
- O-Desmethylgalantamine Glucuronide [extracellular] <=> O-Desmethylgalantamine Glucuronide [periplasm]. O-Desmethylgalantamine Glucuronide diffusion extracellular to periplasm, no gene assigned.
- O-Desmethylgalantamine [extracellular] <=> O-Desmethylgalantamine [periplasm]. O-Desmethylgalantamine diffusion extracellular to periplasm, no gene assigned.
- Etravarine Monohydroxylated Glucuronide (M7) [extracellular] <=> Etravarine Monohydroxylated Glucuronide (M7) [periplasm]. Etravarine Monohydroxylated Glucuronide (M7) diffusion extracellular to periplasm, no gene assigned.
- Etravarine Monohydroxylated (M1, M2, M3) [extracellular] <=> Etravarine Monohydroxylated (M1, M2, M3) [periplasm]. Etravarine Monohydroxylated (M1, M2, M3) diffusion extracellular to periplasm, no gene assigned.
- Phenobarbital O-Glucuronide [extracellular] <=> Phenobarbital O-Glucuronide [periplasm]. Phenobarbital O-Glucuronide diffusion extracellular to periplasm, no gene assigned.
- P-Hydroxyphenobarbital [extracellular] <=> P-Hydroxyphenobarbital [periplasm]. P-Hydroxyphenobarbital diffusion extracellular to periplasm, no gene assigned.
- 3-(3-Hydroxyphenyl)Propionate Glucuronide [extracellular] <=> 3-(3-Hydroxyphenyl)Propionate Glucuronide [periplasm]. 3-(3-Hydroxyphenyl)Propionate Glucuronide diffusion extracellular to periplasm, no gene assigned.
- P-hydroxyphenylpropionic acid [extracellular] <=> P-hydroxyphenylpropionic acid [periplasm]. P-hydroxyphenylpropionic acid diffusion extracellular to periplasm, no gene assigned.
- Phenacetin Glucuronide [extracellular] <=> Phenacetin Glucuronide [periplasm]. Phenacetin Glucuronide diffusion extracellular to periplasm, no gene assigned.
- Probenecid Acyl Beta-D-glucuronide [extracellular] <=> Probenecid Acyl Beta-D-glucuronide [periplasm]. Probenecid Acyl Beta-D-Glucuronide diffusion extracellular to periplasm, no gene assigned.
- Probenecid [extracellular] <=> Probenecid [periplasm]. Probenecid diffusion extracellular to periplasm, no gene assigned.
- Prontosil Glucuronide [extracellular] <=> Prontosil Glucuronide [periplasm]. Prontosil Glucuronide diffusion extracellular to periplasm, no gene assigned.
- Propranolol Glucuronide [extracellular] <=> Propranolol Glucuronide [periplasm]. Propranolol Glucuronide diffusion extracellular to periplasm, no gene assigned.
- Propranolol [extracellular] <=> Propranolol [periplasm]. Propranolol diffusion extracellular to periplasm, no gene assigned.
- Paroxetine Mii Glucuronide [extracellular] <=> Paroxetine Mii Glucuronide [periplasm]. Paroxetine Mii Glucuronide diffusion extracellular to periplasm, no gene assigned.
- Paroxetine Mii [extracellular] <=> Paroxetine Mii [periplasm]. Paroxetine Mii diffusion extracellular to periplasm, no gene assigned.
- Paroxetine Mi Glucuronide [extracellular] <=> Paroxetine Mi Glucuronide [periplasm]. Paroxetine Mi Glucuronide diffusion extracellular to periplasm, no gene assigned.
- Paroxetine Mi [extracellular] <=> Paroxetine Mi [periplasm]. Paroxetine Mi diffusion extracellular to periplasm, no gene assigned.
- Pitavastatin-glucuronide [extracellular] <=> Pitavastatin-glucuronide [periplasm]. Pitavastatin-glucuronide diffusion extracellular to periplasm, no gene assigned.
- Pitavastatin [extracellular] <=> Pitavastatin [periplasm]. Pitavastatin diffusion extracellular to periplasm, no gene assigned.
- Pravastatin glucuronide [extracellular] <=> Pravastatin glucuronide [periplasm]. Pravastatin glucuronide diffusion extracellular to periplasm, no gene assigned.
- Pravastatin [extracellular] <=> Pravastatin [periplasm]. Pravastatin diffusion extracellular to periplasm, no gene assigned.
- Lactam-N-glucuronide Of R406 [extracellular] <=> Lactam-N-glucuronide Of R406 [periplasm]. Lactam N-Glucuronide Of R406 diffusion extracellular to periplasm, no gene assigned.
- Glucuronide R529 [extracellular] <=> Glucuronide R529 [periplasm]. Glucuronide R529 diffusion extracellular to periplasm, no gene assigned.
- R529 [extracellular] <=> R529 [periplasm]. R529 diffusion extracellular to periplasm, no gene assigned.
- Regorafenib-N-ß-glucuronide [extracellular] <=> Regorafenib-N-ß-glucuronide [periplasm]. Regorafenib-N-?î?Ö-glucuronide diffusion extracellular to periplasm, no gene assigned.
- Regorafenib [extracellular] <=> Regorafenib [periplasm]. Regorafenib diffusion extracellular to periplasm, no gene assigned.
- Repaglinide Acyl-Beta-D-glucuronide [extracellular] <=> Repaglinide Acyl-Beta-D-glucuronide [periplasm]. Repaglinide Acyl-Beta-D-Glucuronide diffusion extracellular to periplasm, no gene assigned.
- Repaglinide [extracellular] <=> Repaglinide [periplasm]. Repaglinide diffusion extracellular to periplasm, no gene assigned.
- SKF 104557 Carbamyl Glucuronide [extracellular] <=> SKF 104557 Carbamyl Glucuronide [periplasm]. SKF 104557 Carbamyl Glucuronide diffusion extracellular to periplasm, no gene assigned.
- SKF 104557 (N-Despropyl Ropinirole) [extracellular] <=> SKF 104557 (N-Despropyl Ropinirole) [periplasm]. SKF 104557  (N-Despropyl Ropinirole) diffusion extracellular to periplasm, no gene assigned.
- SKF 96990 Glucuronide [extracellular] <=> SKF 96990 Glucuronide [periplasm]. SKF 96990 Glucuronide diffusion extracellular to periplasm, no gene assigned.
- SKF 96990 [extracellular] <=> SKF 96990 [periplasm]. SKF 96990 diffusion extracellular to periplasm, no gene assigned.
- SKF 89124 Glucuronide [extracellular] <=> SKF 89124 Glucuronide [periplasm]. SKF 89124 Glucuronide diffusion extracellular to periplasm, no gene assigned.
- Hydroxy Ropinirole [extracellular] <=> Hydroxy Ropinirole [periplasm]. Hydroxy Ropinirole diffusion extracellular to periplasm, no gene assigned.
- Rosuvastatin-glucuronide [extracellular] <=> Rosuvastatin-glucuronide [periplasm]. Rosuvastatin-glucuronide diffusion extracellular to periplasm, no gene assigned.
- Rosuvastatin [extracellular] <=> Rosuvastatin [periplasm]. Rosuvastatin diffusion extracellular to periplasm, no gene assigned.
- Sb-611855 (Intermediate Of M3) [extracellular] <=> Sb-611855 (Intermediate Of M3) [periplasm]. Sb-611855 (Intermediate Of M3) diffusion extracellular to periplasm, no gene assigned.
- Sb-Y (Intermediate Of M4) [extracellular] <=> Sb-Y (Intermediate Of M4) [periplasm]. Sb_Y (Intermediate Of M4) diffusion extracellular to periplasm, no gene assigned.
- SCH 488128 [extracellular] <=> SCH 488128 [periplasm]. SCH 488128 diffusion extracellular to periplasm, no gene assigned.
- SCH 57871 Glucuronide [extracellular] <=> SCH 57871 Glucuronide [periplasm]. SCH 57871 Glucuronide diffusion extracellular to periplasm, no gene assigned.
- SCH 57871 [extracellular] <=> SCH 57871 [periplasm]. SCH 57871 diffusion extracellular to periplasm, no gene assigned.
- Nw 1689 Acyl Glucuronide [extracellular] <=> Nw 1689 Acyl Glucuronide [periplasm]. Nw 1689 Acyl Glucuronide diffusion extracellular to periplasm, no gene assigned.
- Nw 1689 (N-Dealkylated Safinamide) [extracellular] <=> Nw 1689 (N-Dealkylated Safinamide) [periplasm]. Nw 1689 (N-Dealkylated Safinamide) diffusion extracellular to periplasm, no gene assigned.
- Sulfathiazole Glucuronide [extracellular] <=> Sulfathiazole Glucuronide [periplasm]. Sulfathiazole Glucuronide diffusion extracellular to periplasm, no gene assigned.
- Sulfathiazole [extracellular] <=> Sulfathiazole [periplasm]. Sulfathiazole diffusion extracellular to periplasm, no gene assigned.
- Simvastatin-acyl-glucuronide [extracellular] <=> Simvastatin-acyl-glucuronide [periplasm]. Simvastatin-acyl-glucuronide diffusion extracellular to periplasm, no gene assigned.
- 2-Sulfamoylacetylphenol Glucuronide [extracellular] <=> 2-Sulfamoylacetylphenol Glucuronide [periplasm]. 2-Sulfamoylacetylphenol Glucuronide diffusion extracellular to periplasm, no gene assigned.
- 2-Sulfamoylacetylphenol [extracellular] <=> 2-Sulfamoylacetylphenol [periplasm]. 2-Sulfamoylacetylphenol diffusion extracellular to periplasm, no gene assigned.
- Simvastatin dihydroxy acid form [extracellular] <=> Simvastatin dihydroxy acid form [periplasm]. Simvastatin dihydroxy acid form diffusion extracellular to periplasm, no gene assigned.
- SN38 glucuronide [extracellular] <=> SN38 glucuronide [periplasm]. SN38 glucuronide diffusion extracellular to periplasm, no gene assigned.
- SN-38 [extracellular] <=> SN-38 [periplasm]. SN-38 diffusion extracellular to periplasm, no gene assigned.
- Sulfinpyrazone Glucuronide [extracellular] <=> Sulfinpyrazone Glucuronide [periplasm]. Sulfinpyrazone Glucuronide diffusion extracellular to periplasm, no gene assigned.
- Sulfinpyrazone Sulfone Glucuronide [extracellular] <=> Sulfinpyrazone Sulfone Glucuronide [periplasm]. Sulfinpyrazone Sulfone Glucuronide diffusion extracellular to periplasm, no gene assigned.
- Sulfinpyrazone Sulfone [extracellular] <=> Sulfinpyrazone Sulfone [periplasm]. Sulfinpyrazone Sulfone diffusion extracellular to periplasm, no gene assigned.
- Sulfinpyrazone [extracellular] <=> Sulfinpyrazone [periplasm]. Sulfinpyrazone diffusion extracellular to periplasm, no gene assigned.
- Sitagliptin M3 (Ether Glucuronide Conjugate Of A Hydroxylated Derivative) [extracellular] <=> Sitagliptin M3 (Ether Glucuronide Conjugate Of A Hydroxylated Derivative) [periplasm]. Sitagliptin M3 (Ether Glucuronide Conjugate Of A Hydroxylated Derivative) diffusion extracellular to periplasm, no gene assigned.
- Sitagliptin M4 (N-Carbomyl Glucuronide Conjugate) [extracellular] <=> Sitagliptin M4 (N-Carbomyl Glucuronide Conjugate) [periplasm]. Sitagliptin M4 (N-Carbomyl Glucuronide Conjugate) diffusion extracellular to periplasm, no gene assigned.
- Sitagliptin [extracellular] <=> Sitagliptin [periplasm]. Sitagliptin diffusion extracellular to periplasm, no gene assigned.
- S-4-Hydroxywarfarin Glucuronate [extracellular] <=> S-4-Hydroxywarfarin Glucuronate [periplasm]. S-4-Hydroxywarfarin Glucuronate diffusion extracellular to periplasm, no gene assigned.
- S-4-Hydroxywarfarin [extracellular] <=> S-4-Hydroxywarfarin [periplasm]. S-4-Hydroxywarfarin diffusion extracellular to periplasm, no gene assigned.
- S-6-Hydroxywarfarin Glucuronate [extracellular] <=> S-6-Hydroxywarfarin Glucuronate [periplasm]. S-6-Hydroxywarfarin Glucuronate diffusion extracellular to periplasm, no gene assigned.
- S-6-Hydroxywarfarin [extracellular] <=> S-6-Hydroxywarfarin [periplasm]. S-6-Hydroxywarfarin diffusion extracellular to periplasm, no gene assigned.
- N-(2-Methyl-3-Chlorophenyl)-Anthranilic Acid [extracellular] <=> N-(2-Methyl-3-Chlorophenyl)-Anthranilic Acid [periplasm]. N-(2-Methyl-3-Chlorophenyl)-Anthranilic Acid diffusion extracellular to periplasm, no gene assigned.
- Troglitazone Glucuronide [extracellular] <=> Troglitazone Glucuronide [periplasm]. Troglitazone Glucuronide diffusion extracellular to periplasm, no gene assigned.
- Troglitazone [extracellular] <=> Troglitazone [periplasm]. Troglitazone diffusion extracellular to periplasm, no gene assigned.
- Thiomethyl-sulphoxide-conjugate-acetaminophen [extracellular] <=> Thiomethyl-sulphoxide-conjugate-acetaminophen [periplasm]. Thiomethyl-sulphoxide-conjugate-acetaminophen diffusion extracellular to periplasm, no gene assigned.
- Tolfenamic Acid 1A [extracellular] <=> Tolfenamic Acid 1A [periplasm]. Tolfenamic Acid 1A diffusion extracellular to periplasm, no gene assigned.
- Tolfenamic Acid 1B [extracellular] <=> Tolfenamic Acid 1B [periplasm]. Tolfenamic Acid 1B diffusion extracellular to periplasm, no gene assigned.
- Tolfenamic Acid 1X [extracellular] <=> Tolfenamic Acid 1X [periplasm]. Tolfenamic Acid 1X diffusion extracellular to periplasm, no gene assigned.
- Tolfenamic Acid 2A [extracellular] <=> Tolfenamic Acid 2A [periplasm]. Tolfenamic Acid 2A diffusion extracellular to periplasm, no gene assigned.
- Tolfenamic Acid 2 [extracellular] <=> Tolfenamic Acid 2 [periplasm]. Tolfenamic Acid 2 diffusion extracellular to periplasm, no gene assigned.
- Tolfenamic Acid 3 [extracellular] <=> Tolfenamic Acid 3 [periplasm]. Tolfenamic Acid 3 diffusion extracellular to periplasm, no gene assigned.
- Tolfenamic Acid 4 [extracellular] <=> Tolfenamic Acid 4 [periplasm]. Tolfenamic Acid 4 diffusion extracellular to periplasm, no gene assigned.
- Tolfenamic acid M1 [extracellular] <=> Tolfenamic acid M1 [periplasm]. N-(2-Hydroxymethyl-3-Chlorophenyl)-Anthranilic Acid  diffusion extracellular to periplasm, no gene assigned.
- Tolfenamic acid M2 [extracellular] <=> Tolfenamic acid M2 [periplasm]. N-(2-Hydroxymethyl-3-Chloro-4-Hydroxyphenyl)-Anthranilic Acid  diffusion extracellular to periplasm, no gene assigned.
- Tolfenamic acid M3 [extracellular] <=> Tolfenamic acid M3 [periplasm]. N-(2-Formyl-3-Chlorophenyl) Anthranilic Acid  diffusion extracellular to periplasm, no gene assigned.
- Tolfenamic Acid M4A [extracellular] <=> Tolfenamic Acid M4A [periplasm]. Tolfenamic Acid M4A diffusion extracellular to periplasm, no gene assigned.
- Tolfenamic acid M4 [extracellular] <=> Tolfenamic acid M4 [periplasm]. N-(2-Methyl-3- Chloro-4-Hydroxyphenyl)-Anthranilic Acid  diffusion extracellular to periplasm, no gene assigned.
- Tolfenamic Acid M5A [extracellular] <=> Tolfenamic Acid M5A [periplasm]. Tolfenamic Acid M5A diffusion extracellular to periplasm, no gene assigned.
- Tolfenamic Acid M5B [extracellular] <=> Tolfenamic Acid M5B [periplasm]. Tolfenamic Acid M5B diffusion extracellular to periplasm, no gene assigned.
- Tolfenamic acid M5 [extracellular] <=> Tolfenamic acid M5 [periplasm]. N-(2-Methyl-3-Chloro-5-Hydroxyphenyl)-Anthranilic Acid  diffusion extracellular to periplasm, no gene assigned.
- Tolfenamic acid M6 [extracellular] <=> Tolfenamic acid M6 [periplasm]. N-(2-Carboxy-3-Chlorophenyl)-Anthranilic Acid  diffusion extracellular to periplasm, no gene assigned.
- Tolfenamic acid M9 [extracellular] <=> Tolfenamic acid M9 [periplasm]. N-(2-Methyl-3-Chloro-4-Metoxyphenyl)-Anthranilic Acid  diffusion extracellular to periplasm, no gene assigned.
- Tolfenamic Acid [extracellular] <=> Tolfenamic Acid [periplasm]. Tolfenamic Acid diffusion extracellular to periplasm, no gene assigned.
- Telmisartan Glucuronide [extracellular] <=> Telmisartan Glucuronide [periplasm]. Telmisartan Glucuronide diffusion extracellular to periplasm, no gene assigned.
- Telmisartan [extracellular] <=> Telmisartan [periplasm]. Telmisartan diffusion extracellular to periplasm, no gene assigned.
- Thiomethyl-conjugate-acetaminophen [extracellular] <=> Thiomethyl-conjugate-acetaminophen [periplasm]. Thiomethyl-conjugate-acetaminophen diffusion extracellular to periplasm, no gene assigned.
- Tolcapone-N-acetyl Amino Glucuronide [extracellular] <=> Tolcapone-N-acetyl Amino Glucuronide [periplasm]. Tolcapone N-Acetyl Amino Glucuronide diffusion extracellular to periplasm, no gene assigned.
- Tolcapone-N-acetyl Amino Metabolite [extracellular] <=> Tolcapone-N-acetyl Amino Metabolite [periplasm]. Tolcapone N-Acetyl Amino Metabolite diffusion extracellular to periplasm, no gene assigned.
- Tolcapone Amine Glucuronide [extracellular] <=> Tolcapone Amine Glucuronide [periplasm]. Tolcapone Amine Glucuronide diffusion extracellular to periplasm, no gene assigned.
- Tolcapone Amine Derivative [extracellular] <=> Tolcapone Amine Derivative [periplasm]. Tolcapone Amine Derivative diffusion extracellular to periplasm, no gene assigned.
- Tolcapone 3-Beta-D-glucuronide [extracellular] <=> Tolcapone 3-Beta-D-glucuronide [periplasm]. Tolcapone 3-Beta-D-Glucuronide diffusion extracellular to periplasm, no gene assigned.
- Tolcapone [extracellular] <=> Tolcapone [periplasm]. Tolcapone?Ñ?è diffusion extracellular to periplasm, no gene assigned.
- Tempol Hydroxylamine [extracellular] <=> Tempol Hydroxylamine [periplasm]. Tempol Hydroxylamine diffusion extracellular to periplasm, no gene assigned.
- Tempol 1-O-Glucuronide And 4-O-Glucoside [extracellular] <=> Tempol 1-O-Glucuronide And 4-O-Glucoside [periplasm]. Tempol 1-O-Glucuronide And 4-O-Glucoside diffusion extracellular to periplasm, no gene assigned.
- Tempol 4-O-Glucuronide [extracellular] <=> Tempol 4-O-Glucuronide [periplasm]. Tempol 4-O-Glucuronide diffusion extracellular to periplasm, no gene assigned.
- Tempol 4-O-Glucoside [extracellular] <=> Tempol 4-O-Glucoside [periplasm]. Tempol 4-O-Glucoside diffusion extracellular to periplasm, no gene assigned.
- Thiomethyl-sulphoxide-acetaminophen-glucuronide [extracellular] <=> Thiomethyl-sulphoxide-acetaminophen-glucuronide [periplasm]. Thiomethyl-sulphoxide-acetaminophen-glucuronide diffusion extracellular to periplasm, no gene assigned.
- Pyridoxamine [periplasm] <=> Pyridoxamine [cytosol]. Transport of Pyridoxamine via Diffusion, periplasmatic, no gene assigned.
- Pyridoxine [periplasm] <=> Pyridoxine [cytosol]. Transport of Pyridoxine via Diffusion, periplasmatic, no gene assigned.
- ATP-energy [cytosol] + Cu2+ [periplasm] + H2O [cytosol] => ADP [cytosol] + Cu2+ [cytosol] + H+ [cytosol] + phosphate [cytosol]. Copper transport via ABC system, periplasmatic, no gene assigned.
- ATP-energy [cytosol] + Cu2+ [cytosol] + H2O [cytosol] => ADP [cytosol] + Cu2+ [periplasm] + H+ [cytosol] + phosphate [cytosol]. Copper export via ATPase, periplasmatic, no gene assigned.